Steroid degradation - Klebsiella michiganensis HKOPL1
KEGG pathway koy00984
Organism: Klebsiella michiganensis HKOPL1 (Prokaryotes > Bacteria > Enterobacteria > Klebsiella)
Projected from a reference pathway through KEGG orthologs, so not all of it need apply to this organism.
Class: Metabolism > Xenobiotics biodegradation and metabolism

## Reactions
- 3-[(3aS,4S,5R,7aS)-5-Hydroxy-7a-methyl-1-oxooctahydro-1H-inden-4-yl]-3-oxopropanoyl-CoA => Acetyl-CoA + (3aS,4S,5R,7aS)-5-Hydroxy-7a-methyl-1-oxooctahydro-1H-indene-4-carboxyl-CoA. 3-[(3aS,4S,5R,7aS)-5-Hydroxy-7a-methyl-1-oxooctahydro-1H-inden-4-yl]-3-oxopropanoyl-CoA + CoA <=> (3aS,4S,5R,7aS)-5-Hydroxy-7a-methyl-1-oxooctahydro-1H-indene-4-carboxyl-CoA + Acetyl-CoA (R13479, EC 2.3.1.16). Catalysed by acetyl-CoA acyltransferase: fadA (J415_01915), fadI (J415_10965).
- 9-Carboxy-6-methyl-3,7-dioxononanoyl-CoA => Acetyl-CoA + 7-Carboxy-4-methyl-5-oxoheptanoyl-CoA. 9-Carboxy-6-methyl-3,7-dioxononanoyl-CoA + CoA <=> 7-Carboxy-4-methyl-5-oxoheptanoyl-CoA + Acetyl-CoA (R13483, EC 2.3.1.16). Catalysed by acetyl-CoA acyltransferase: fadA, fadI.
- 3,24-Dioxocholest-4-en-26-oyl-CoA => Propanoyl-CoA + 3-Oxochol-4-en-24-oyl-CoA. 3,24-Dioxocholest-4-en-26-oyl-CoA + CoA <=> 3-Oxochol-4-en-24-oyl-CoA + Propanoyl-CoA (R13467, EC 2.3.1.16). Catalysed by acetyl-CoA acyltransferase: fadA, fadI.
- 3,22-Dioxochol-4-en-24-oyl-CoA => Acetyl-CoA + 3-Oxopregnene-20-carboxyl-CoA. 3,22-Dioxochol-4-en-24-oyl-CoA + CoA <=> 3-Oxopregnene-20-carboxyl-CoA + Acetyl-CoA (R13471, EC 2.3.1.16). Catalysed by acetyl-CoA acyltransferase: fadA, fadI.
